One subsystem of AGORA2 Bacteroides ovatus 3 8 47FAA, a genome-scale metabolic model of Bacteroides ovatus 3 8 47FAA, version 2.01: 17 reactions and 4 genes.

1. B-galactosidase (Lactulose)
   H2O + Lactulose => D-Fructose + D-Galactose  (cytosol)
   Genes: 665954.3.1291_12.peg or 665954.3.315_12.peg or 665954.3.3739_12.peg or 665954.3.4120_15.peg

2. N-sulfoglucosamine sulfohydrolase, heparin degradation, periplasmatic
   Glucosamine 2,6-sulfate + 2 H2O => D-Glucosamine + H+ + 2 sulfate  (periplasm)

3. Iduronidase, heparin degradation, periplasmatic
   H2O + Heparan sulfate degradation product 1 => Heparan sulfate degradation product 3 + L-iduronate  (periplasm)

4. N-acetylglucosamine-6-sulfatase, heparin degradation, periplasmatic
   2 H2O + Heparan sulfate degradation product 3 => 2 H+ + Heparan sulfate degradation product 4 + 2 sulfate  (periplasm)

5. N-acetylglucosamine-3-sulfatase, heparin degradation, periplasmatic
   H2O + Heparan sulfate degradation product 4 => H+ + Heparan sulfate degradation product 5 + sulfate  (periplasm)

6. N-sulfoglucosamine sulfohydrolase, heparin degradation, periplasmatic
   2 H2O + Heparan sulfate degradation product 5 => 2 H+ + Heparan sulfate degradation product 6 + 2 sulfate  (periplasm)

7. Alpha-N-acetylglucosaminidase, heparin degradation, periplasmatic
   2 H2O + 2 H+ + Heparan sulfate degradation product 6 => 2 D-Glucosamine + D-glucuronate  (periplasm)

8. Iduronidase, heparin degradation, periplasmatic
   H2O + Heparan sulfate degradation product 14 => Heparan sulfate degradation product 15 + L-iduronate  (periplasm)

9. Extracellular beta-galactosidase, heparin degradation, periplasmatic
   2 H2O + Heparan sulfate degradation product 15 => 2 D-Galactose + Undegradable product Heparan sulfate  (periplasm)

10. Iduronate 2-sulfatase, heparin degradation, periplasmatic
   2 H2O + Heparan sulfate degradation product 2 => 4 H+ + Heparan sulfate degradation product 7 + 2 sulfate  (periplasm)

11. Iduronidase, heparin degradation, periplasmatic
   H2O + Heparan sulfate degradation product 7 => Heparan sulfate degradation product 8 + L-iduronate  (periplasm)

12. N-acetylglucosamine-6-sulfatase, heparin degradation, periplasmatic
   H2O + Heparan sulfate degradation product 8 => H+ + Heparan sulfate degradation product 9 + sulfate  (periplasm)

13. N-acetylglucosamine-3-sulfatase, heparin degradation, periplasmatic
   H2O + Heparan sulfate degradation product 9 => H+ + Heparan sulfate degradation product 10 + sulfate  (periplasm)

14. N-sulfoglucosamine sulfohydrolase, heparin degradation, periplasmatic
   H2O + Heparan sulfate degradation product 10 => H+ + Heparan sulfate degradation product 11 + sulfate  (periplasm)

15. Alpha-N-acetylglucosaminidase, heparin degradation, periplasmatic
   H2O + H+ + Heparan sulfate degradation product 11 => D-Glucosamine + Heparan sulfate degradation product 12  (periplasm)

16. Iduronate 2-sulfatase, periplasmatic
   Dimer GalNAc-IdoA2S + H2O => Dimer GalNAc-IdoA + H+ + sulfate  (periplasm)

17. L-iduronidase, periplasmatic
   Dimer GalNAc-IdoA + H2O => N-acetyl-D-galactosamine + L-iduronate  (periplasm)

Genes: 665954.3.1291_12.peg, 665954.3.315_12.peg, 665954.3.3739_12.peg, 665954.3.4120_15.peg

Subsystem: Heparan sulfate degradation